Two-component system - Sulfitobacter sp. D7
KEGG pathway suld02020
Organism: Sulfitobacter sp. D7 (Prokaryotes > Bacteria > Alphaproteobacteria > Sulfitobacter)
Derived from the reference map by orthology, which does not show that the pathway is active here.
Class: Environmental Information Processing > Signal transduction

Two-component signal transduction systems enable bacteria to sense, respond, and adapt to changes in their environment or in their intracellular state. Each two-component system consists of a sensor protein-histidine kinase (HK) and a response regulator (RR). In the prototypical two-component pathway, the sensor HK phosphorylates its own conserved His residue in response to a signal(s) in the environment. Subsequently, the phosphoryl group of HK is transferred onto a specific Asp residue on the RR. The activated RR can then effect changes in cellular physiology, often by regulating gene expression. Two-component pathways thus often enable cells to sense and respond to stimuli by inducing changes in transcription.

Interactions and regulation (reference wiring, genes placed by orthology):
Orthophosphate is linked to B5M07_04415 [phoR]/B5M07_09205 [phoR] (relation type not given).
B5M07_04415 [phoR]/B5M07_09205 [phoR] activates B5M07_09235 [phoB] by phosphorylation.
Potassium cation is linked to B5M07_04030 [envZ]/B5M07_08850 [envZ] (relation type not given).
B5M07_04030 [envZ]/B5M07_08850 [envZ] activates B5M07_01395 [ompR]/B5M07_09340 [ompR] by phosphorylation.
B5M07_11945 [baeS] activates B5M07_11950 [baeR] by phosphorylation.
B5M07_08465 [tctE] activates B5M07_08460 [tctD] by phosphorylation.
B5M07_08460 [tctD] induces expression of B5M07_03930 [tctA]/B5M07_08450 [tctA], B5M07_03935 [tctB] and B5M07_08455 [tctC].
B5M07_02830 [glnD] activates B5M07_07110 [glnB].
B5M07_07110 [glnB] activates B5M07_09890 [glnL].
B5M07_09890 [glnL] activates B5M07_09885 [glnG] by phosphorylation.
B5M07_09885 [glnG] induces expression of B5M07_00755 [glnA] group (B5M07_00755 [glnA], B5M07_04500 [glnA], B5M07_07105 [glnA], B5M07_12185 [glnA], B5M07_12195 [glnA], B5M07_17955 [glnA]).
Nitrogen is linked to B5M07_09890 [glnL] and B5M07_09880 [ntrY] (relation type not given).
B5M07_09880 [ntrY] activates B5M07_09875 [ntrX] by phosphorylation.
Succinate/(S)-Malate/L-Aspartate is linked to B5M07_08930 [dctB] (relation type not given).
B5M07_15090 [chvG] activates B5M07_15095 [chvI] by phosphorylation.
B5M07_09665 [cckA] activates B5M07_09275 [chpT] by phosphorylation.
B5M07_09275 [chpT] activates B5M07_10095 [ctrA] by phosphorylation.
B5M07_12090 [pleD] is linked to 3',5'-Cyclic diGMP (relation type not given).
B5M07_00630 [regB] activates B5M07_00640 [regA] by phosphorylation.
B5M07_00640 [regA] induces expression of B5M07_00770 [CYC]/B5M07_15350 [CYC], B5M07_01125 [UQCRFS1], B5M07_01130 [CYTB], B5M07_01135 [CYC1], B5M07_09385 [ccoN], B5M07_09380 [ccoO], B5M07_09375 [ccoQ], B5M07_09370 [ccoP], B5M07_14145 [cydA] and B5M07_14140 [cydB].

Genes:
B5M07_04415: sensor histidine kinase [K07636; EC 2.7.13.3]
B5M07_09205: two-component sensor histidine kinase [K07636; EC 2.7.13.3]
B5M07_09235: phosphate regulon transcriptional regulatory protein PhoB [K07657]
B5M07_01075: alkaline phosphatase [K01113; EC 3.1.3.1]
B5M07_00240: cell envelope biogenesis protein OmpA [K02040]
B5M07_09210: phosphonate ABC transporter substrate-binding protein [K02040]
B5M07_04030: two-component sensor histidine kinase [K07638; EC 2.7.13.3]
B5M07_08850: two-component sensor histidine kinase [K07638; EC 2.7.13.3]
B5M07_01395: DNA-binding response regulator [K07659]
B5M07_09340: DNA-binding response regulator [K07659]
B5M07_11625: serine protease [K04771; EC 3.4.21.107]
B5M07_14160: trypsin [K04771; EC 3.4.21.107]
B5M07_11945: hypothetical protein [K07642; EC 2.7.13.3]
B5M07_11950: two-component system response regulator BaeR [K07664]
B5M07_04630: flagellar protein [K02406]
B5M07_04535: flagellar motor stator protein MotA [K02556]
B5M07_08465: ATPase [K07649; EC 2.7.13.3]
B5M07_08460: DNA-binding response regulator [K07774]
B5M07_03930: hypothetical protein [K07793]
B5M07_08450: tricarboxylate transporter [K07793]
B5M07_03935: hypothetical protein [K07794]
B5M07_08455: tricarboxylate transporter [K07795]
B5M07_09740: heme A synthase [K02259; EC 1.17.99.9]
B5M07_00005: chromosomal replication initiation protein DnaA [K02313]
B5M07_15090: histidine kinase [K14980; EC 2.7.13.3]
B5M07_15095: DNA-binding response regulator [K14981]
B5M07_14850: fatty acid desaturase [K10255; EC 1.14.19.23, 1.14.19.45]
B5M07_13075: hypothetical protein [K02651]
B5M07_13080: Flp pilus assembly protein CpaB [K02279]
B5M07_13085: general secretion pathway protein [K02280]
B5M07_13095: pilus assembly protein CpaE [K02282]
B5M07_13100: type II secretion system protein E [K02283; EC 7.4.2.8]
B5M07_13105: pilus assembly protein TadB [K12510]
B5M07_13110: pilus assembly protein TadC [K12511]
B5M07_02830: [protein-PII] uridylyltransferase [K00990; EC 2.7.7.59]
B5M07_07110: transcriptional regulator [K04751]
B5M07_09890: PAS domain-containing sensor histidine kinase [K07708; EC 2.7.13.3]
B5M07_09885: nitrogen regulation protein NR(I) [K07712]
B5M07_00755: glutamine synthetase [K01915; EC 6.3.1.2]
B5M07_04500: glutamine synthetase [K01915; EC 6.3.1.2]
B5M07_07105: type I glutamate--ammonia ligase [K01915; EC 6.3.1.2]
B5M07_12185: glutamine synthetase [K01915; EC 6.3.1.2]
B5M07_12195: glutamine synthetase [K01915; EC 6.3.1.2]
B5M07_17955: glutamine synthetase [K01915; EC 6.3.1.2]
B5M07_09880: PAS domain-containing sensor histidine kinase [K13598; EC 2.7.13.3]
B5M07_09875: sigma-54-dependent Fis family transcriptional regulator [K13599]
B5M07_02085: acetyl-CoA acetyltransferase [K00626; EC 2.3.1.9]
B5M07_13435: acetyl-CoA acetyltransferase [K00626; EC 2.3.1.9]
B5M07_13875: acetyl-CoA acetyltransferase [K00626; EC 2.3.1.9]
B5M07_15435: acetyl-CoA acetyltransferase [K00626; EC 2.3.1.9]
B5M07_16520: acetyl-CoA acetyltransferase [K00626; EC 2.3.1.9]
B5M07_08930: two-component system sensor histidine kinase [K10125; EC 2.7.13.3]
B5M07_01185: hypothetical protein [K03413]
B5M07_12090: diguanylate cyclase response regulator [K02488; EC 2.7.7.65]
B5M07_09665: hybrid sensor histidine kinase/response regulator [K13587; EC 2.7.13.3]
B5M07_09275: histidine phosphotransferase [K13588]
B5M07_10095: DNA-binding response regulator [K13584]
B5M07_00075: ABC transporter substrate-binding protein [K11688]
B5M07_00100: C4-dicarboxylate ABC transporter [K11688]
B5M07_00750: C4-dicarboxylate ABC transporter [K11688]
B5M07_01440: C4-dicarboxylate ABC transporter substrate-binding protein [K11688]
B5M07_03225: C4-dicarboxylate ABC transporter [K11688]
B5M07_03440: C4-dicarboxylate ABC transporter substrate-binding protein [K11688]
B5M07_04035: C4-dicarboxylate ABC transporter substrate-binding protein [K11688]
B5M07_05340: C4-dicarboxylate ABC transporter [K11688]
B5M07_06700: C4-dicarboxylate ABC transporter substrate-binding protein [K11688]
B5M07_07275: ABC transporter substrate-binding protein [K11688]
B5M07_12820: C4-dicarboxylate ABC transporter substrate-binding protein [K11688]
B5M07_16340: C4-dicarboxylate ABC transporter [K11688]
B5M07_16585: C4-dicarboxylate ABC transporter substrate-binding protein [K11688]
B5M07_16655: C4-dicarboxylate ABC transporter substrate-binding protein [K11688]
B5M07_17300: ABC transporter substrate-binding protein [K11688]
B5M07_17315: ABC transporter substrate-binding protein [K11688]
B5M07_17970: C4-dicarboxylate ABC transporter substrate-binding protein [K11688]
B5M07_19170: C4-dicarboxylate ABC transporter substrate-binding protein [K11688]
B5M07_00105: hypothetical protein [K11689]
B5M07_00740: C4-dicarboxylate ABC transporter [K11689]
B5M07_01435: ABC transporter substrate-binding protein [K11689]
B5M07_03230: TRAP dicarboxylate transporter subunit DctQ [K11689]
B5M07_03445: C4-dicarboxylate ABC transporter permease [K11689]
B5M07_04045: C4-dicarboxylate ABC transporter permease [K11689]
B5M07_05345: C4-dicarboxylate ABC transporter substrate-binding protein [K11689]
B5M07_06705: C4-dicarboxylate ABC transporter permease [K11689]
B5M07_07280: C4-dicarboxylate ABC transporter permease [K11689]
B5M07_12825: TRAP transporter small permease protein [K11689]
B5M07_16345: C4-dicarboxylate ABC transporter permease [K11689]
B5M07_16580: C4-dicarboxylate ABC transporter permease [K11689]
B5M07_16650: C4-dicarboxylate ABC transporter permease [K11689]
B5M07_17290: C4-dicarboxylate ABC transporter permease [K11689]
B5M07_17305: C4-dicarboxylate ABC transporter permease [K11689]
B5M07_17965: C4-dicarboxylate ABC transporter permease [K11689]
B5M07_19175: C4-dicarboxylate ABC transporter substrate-binding protein [K11689]
B5M07_00110: C4-dicarboxylate ABC transporter [K11690]
B5M07_00745: C4-dicarboxylate ABC transporter [K11690]
B5M07_01430: C4-dicarboxylate ABC transporter permease [K11690]
B5M07_03235: C4-dicarboxylate ABC transporter [K11690]
B5M07_03450: C4-dicarboxylate ABC transporter permease [K11690]
B5M07_04050: C4-dicarboxylate ABC transporter permease [K11690]
B5M07_05350: C4-dicarboxylate ABC transporter permease [K11690]
B5M07_06710: C4-dicarboxylate ABC transporter permease [K11690]
B5M07_07285: C4-dicarboxylate ABC transporter permease [K11690]
B5M07_12830: C4-dicarboxylate ABC transporter permease [K11690]
B5M07_16350: C4-dicarboxylate ABC transporter permease [K11690]
B5M07_16575: C4-dicarboxylate ABC transporter permease [K11690]
B5M07_16645: C4-dicarboxylate ABC transporter [K11690]
B5M07_17295: C4-dicarboxylate ABC transporter [K11690]
B5M07_17310: C4-dicarboxylate ABC transporter [K11690]
B5M07_17960: C4-dicarboxylate ABC transporter [K11690]
B5M07_19180: C4-dicarboxylate ABC transporter permease [K11690]
B5M07_11355: glutaminase [K01425; EC 3.5.1.2]
B5M07_00630: two-component sensor histidine kinase [K15011; EC 2.7.13.3]
B5M07_00640: two-component system response regulator [K15012]
B5M07_01125: ubiquinol-cytochrome c reductase iron-sulfur subunit [K00411; EC 7.1.1.8]
B5M07_01130: cytochrome b [K00412]
B5M07_01135: hypothetical protein [K00413]
B5M07_00770: cytochrome C [K08738]
B5M07_15350: cytochrome c family protein [K08738]
B5M07_09385: cytochrome-c oxidase, cbb3-type subunit I [K00404; EC 7.1.1.9]
B5M07_09380: cytochrome-c oxidase, cbb3-type subunit II [K00405]
B5M07_09375: cbb3-type cytochrome C oxidase subunit 3 [K00407]
B5M07_09370: cytochrome-c oxidase, cbb3-type subunit III [K00406]
B5M07_14145: cytochrome ubiquinol oxidase subunit I [K00425; EC 7.1.1.7]
B5M07_14140: cytochrome d ubiquinol oxidase subunit II [K00426; EC 7.1.1.7]
B5M07_12745: transporter [K12340]
B5M07_01340: polysaccharide biosynthesis protein [K01991]
B5M07_06380: sugar ABC transporter substrate-binding protein [K01991]
B5M07_19010: sugar transporter [K01991]
B5M07_05745: N-acyl-L-homoserine lactone synthetase [K13061; EC 2.3.1.184]
